Biosynthesis of vancomycin group antibiotics in Xanthomonas campestris pv. campestris (strain B100)
Subsystem of Path2Models BMID000000141117, a genome-scale metabolic model of Xanthomonas campestris pv. campestris (strain B100). It holds 1 reaction and 2 genes.
The model assigns no subsystems; reactions are grouped by the KEGG pathway of their KEGG reaction, so a group may be only a fragment of its pathway. Arrows are two-way because the pipeline did not curate directions.

- H2O + dTDP-4-dehydro-6-deoxy-alpha-D-glucose ⇌ dTDP-alpha-D-glucose in the intracellular. dTDPglucose 4,6-hydro-lyase (EC 4.2.1.46), encoded by xccb100_3734 or MetaCyc_GHW4_3820_MONOMER.

Genes: xccb100_3734, MetaCyc_GHW4_3820_MONOMER